One subsystem of SR_BR_Cellulose (itsamit/BovineGut), a genome-scale metabolic model of an organism or community that the file does not name: 29 reactions and 29 genes.
The model file names no subsystems; reactions are grouped by the subsystem or pathway that their identifiers have in BiGG, VMH, KEGG or MetaCyc, so a group may be only a fragment of its pathway.

1. 3 O alpha D Galactosyl 1D myo inositol galactohydrolase, EC 3.2.1.22
   Galactinol + H2O <-> L-Inositol + Galactose  (c0sr)
   Genes: fig|6666666.1104745.peg.213

2. Epimelibiose galactohydrolase, EC 3.2.1.22
   Epimelibiose + H2O <-> D-Mannose + Galactose  (c0sr)
   Genes: fig|6666666.1104745.peg.213

3. melibiose galactohydrolase, EC 3.2.1.22
   Melibiose + H2O <-> D-Glucose + Galactose  (c0sr)
   Genes: fig|6666666.1104745.peg.924 or fig|6666666.1104745.peg.213

4. Galactosylglycerol galactohydrolase, EC 3.2.1.22
   Galactosylglycerol + H2O <-> Glycerol + Galactose  (c0sr)
   Genes: fig|6666666.1104745.peg.213

5. ATP:D-galactose 1-phosphotransferase, EC 2.7.1.6
   ATP + Galactose <-> ADP + H+ + D-Galactose 1-phosphate  (c0sr)
   Genes: fig|6666666.1104745.peg.921

6. UTP alpha D galactose 1 phosphate uridylyltransferase, EC 2.7.7.10
   D-Galactose 1-phosphate + UTP <-> PPi + UDP-galactose  (c0sr)
   Genes: fig|6666666.1104745.peg.620 or fig|6666666.1104745.peg.919

7. UDPglucose 4-epimerase, EC 5.1.3.2
   UDP-glucose <-> UDP-galactose  (c0sr)
   Genes: fig|6666666.1104745.peg.185 or fig|6666666.1104745.peg.1821 or fig|6666666.1104745.peg.1264 or fig|6666666.1104745.peg.920 or fig|6666666.1104745.peg.1722 or fig|6666666.1104745.peg.89

8. UDP-D-galactopyranose furanomutase, EC 5.4.99.9
   UDP-galactose <-> UDP-D-galacto-1,4-furanose  (c0sr)
   Genes: fig|6666666.1104745.peg.186

9. Melibiitol galactohydrolase, EC 3.2.1.22
   Melibiitol + H2O <-> Sorbitol + Galactose  (c0sr)
   Genes: fig|6666666.1104745.peg.213

10. D-Galactose 6-phosphate ketol-isomerase, EC 5.3.1.26
   6-Phospho-D-galactose <-> D-Tagatose 6-phosphate  (c0sr)
   Genes: fig|6666666.1104745.peg.1989

11. ATP:D-tagatose-6-phosphate 1-phosphotransferase, EC 2.7.1.11, 2.7.1.144, 2.7.1.56
   D-Tagatose 6-phosphate + ATP <-> D-Tagatose 1,6-biphosphate + ADP + H+  (c0sr)
   Genes: ((fig|6666666.1104745.peg.1923) and unknown gene) or fig|6666666.1104745.peg.2114 or fig|6666666.1104745.peg.1964 or fig|6666666.1104745.peg.921

12. D tagatose 1 6 bisphosphate D glyceraldehyde 3 phosphate lyase glycerone phosphate forming, EC 4.1.2.40
   D-Tagatose 1,6-biphosphate <-> Glycerone-phosphate + Glyceraldehyde3-phosphate  (c0sr)
   Genes: fig|6666666.1104745.peg.298

13. 2 dehydro 3 deoxy D galactonate 6 phosphate D glyceraldehyde 3 phosphate lyase pyruvate forming, EC 4.1.2.21, 4.1.2.55
   2-Dehydro-3-deoxy-D-galactonate 6-phosphate <-> Pyruvate + Glyceraldehyde3-phosphate  (c0sr)
   Genes: fig|6666666.1104745.peg.1994 or fig|6666666.1104745.peg.1171

14. Galactitol-1-phosphate:NAD oxidoreductase, EC 1.1.1.-, 1.1.1.251
   NAD + Galactitol 1-phosphate <-> NADH + H+ + D-Tagatose 6-phosphate  (c0sr)
   Genes: fig|6666666.1104745.peg.192 or fig|6666666.1104745.peg.226 or fig|6666666.1104745.peg.226 or fig|6666666.1104745.peg.192

15. a-galactosidase (stachyose), EC 3.2.1.22
   Stachyose + H2O -> Galactose + Melitose  (c0sr)
   Genes: fig|6666666.1104745.peg.924 or fig|6666666.1104745.peg.213

16. Raffinose galactohydrolase, EC 3.2.1.22
   Melitose + H2O -> Sucrose + Galactose  (c0sr)
   Genes: fig|6666666.1104745.peg.924 or fig|6666666.1104745.peg.213

17. Raffinose fructohydrolase, EC 3.2.1.26
   H2O + Melitose -> D-Fructose + Melibiose  (c0sr)
   Genes: fig|6666666.1104745.peg.216

18. rxn03838, EC 3.2.1.22
   Manninotriose + H2O -> Galactose + Melibiose  (c0sr)
   Genes: fig|6666666.1104745.peg.924 or fig|6666666.1104745.peg.213

19. ATP:D-tagatose-6-phosphate 1-phosphotransferase, EC 2.7.1.11, 2.7.1.144, 2.7.1.56
   D-Tagatose 6-phosphate + ATP <-> D-Tagatose 1,6-biphosphate + ADP + H+  (c0br)
   Genes: fig|6666666.1104739.peg.1828

20. UDPglucose 4-epimerase, EC 5.1.3.2
   UDP-glucose <-> UDP-galactose  (c0br)
   Genes: fig|6666666.1104739.peg.874

21. UDP-D-galactopyranose furanomutase, EC 5.4.99.9
   UDP-galactose <-> UDP-D-galacto-1,4-furanose  (c0br)
   Genes: fig|6666666.1104739.peg.1030

22. UTP alpha D galactose 1 phosphate uridylyltransferase, EC 2.7.7.10
   D-Galactose 1-phosphate + UTP <-> PPi + UDP-galactose  (c0br)
   Genes: fig|6666666.1104739.peg.1829

23. a-galactosidase (stachyose), EC 3.2.1.22
   Stachyose + H2O -> Galactose + Melitose  (c0br)
   Genes: fig|6666666.1104739.peg.1284

24. melibiose galactohydrolase, EC 3.2.1.22
   Melibiose + H2O <-> D-Glucose + Galactose  (c0br)
   Genes: fig|6666666.1104739.peg.1284

25. ATP:D-galactose 1-phosphotransferase, EC 2.7.1.6
   ATP + Galactose <-> ADP + H+ + D-Galactose 1-phosphate  (c0br)
   Genes: fig|6666666.1104739.peg.1828

26. Raffinose galactohydrolase, EC 3.2.1.22
   Melitose + H2O -> Sucrose + Galactose  (c0br)
   Genes: fig|6666666.1104739.peg.1284

27. sucrose glucohydrolase, EC 3.2.1.10, 3.2.1.20, 3.2.1.48
   H2O + Sucrose -> D-Glucose + D-Fructose  (c0br)
   Genes: fig|6666666.1104739.peg.1279

28. 2 dehydro 3 deoxy D galactonate 6 phosphate D glyceraldehyde 3 phosphate lyase pyruvate forming, EC 4.1.2.21, 4.1.2.55
   2-Dehydro-3-deoxy-D-galactonate 6-phosphate <-> Pyruvate + Glyceraldehyde3-phosphate  (c0br)
   Genes: fig|6666666.1104739.peg.863

29. rxn03838, EC 3.2.1.22
   Manninotriose + H2O -> Galactose + Melibiose  (c0br)
   Genes: fig|6666666.1104739.peg.1284

Genes: fig|6666666.1104745.peg.213, fig|6666666.1104745.peg.1923, fig|6666666.1104745.peg.2114, fig|6666666.1104745.peg.1964, fig|6666666.1104745.peg.921, fig|6666666.1104745.peg.185, fig|6666666.1104745.peg.1821, fig|6666666.1104745.peg.1264, fig|6666666.1104745.peg.920, fig|6666666.1104745.peg.1722, fig|6666666.1104745.peg.89, fig|6666666.1104745.peg.298, fig|6666666.1104745.peg.186, fig|6666666.1104745.peg.1989, fig|6666666.1104745.peg.924, fig|6666666.1104745.peg.192, fig|6666666.1104745.peg.226, fig|6666666.1104745.peg.620, fig|6666666.1104745.peg.919, fig|6666666.1104745.peg.216, fig|6666666.1104745.peg.1994, fig|6666666.1104745.peg.1171, fig|6666666.1104739.peg.1828, fig|6666666.1104739.peg.874, fig|6666666.1104739.peg.1279, fig|6666666.1104739.peg.1030, fig|6666666.1104739.peg.1284, fig|6666666.1104739.peg.1829, fig|6666666.1104739.peg.863

Subsystem: Galactose metabolism